AGORA2 Streptococcus agalactiae GB00003: Cell wall biosynthesis
Organism: Streptococcus agalactiae GB00003
61 reactions and 35 genes.

1. R07384 (CDPEAS)
   CMP + 2 H+ + Plasmenylethanolamine <-> 1-Alkenyl-2-acylglycerol + CDP-ethanolamine(1-)  (cytosol)
   Genes: mraY or SAG0301_RS116550

2. CDP-glycerol polyglycerophosphate glycerophosphotransferase (CDPGLYCGPT)
   N-Acetyl-beta-D-mannosaminyl-1,4-N-acetyl-D- glucosaminyldiphosphoundecaprenol + 45 CDPglycerol <-> 45 CMP + 45 H+ + Prenol-45n teichoic acid  (cytosol)

3. D-alanine-polyphosphoribitol ligase (ALAPGPL)
   45 D-alanine + 45 ATP + Prenol-45n teichoic acid -> 45 AMP + 45 H2O + 45 Diphosphate + Prenol-45n teichoic acid-alanine substituted  (cytosol)
   Genes: SAG0301_RS115500 and SAG0301_RS115490 and (dltC or SAG0301_RS115495) and SAG0301_RS115505

4. Teichoic acid D-alanine substituted export (TECAAE)
   Peptidoglycan polymer (n-1 subunits) + Prenol-45n teichoic acid-alanine substituted <-> glycerol teichoic acid (n=45), linked, D-ala substituted + Undecaprenyl phosphate  (cytosol)

5. UDP-N-acetylglucosamine:undecaprenylphosphate N-acetylglucosamine -1-phosphate transferase (ACGAMT), EC 2.7.8.33
   UDP-N-acetyl-alpha-D-glucosamine(2-) + Undecaprenyl phosphate -> UMP + Undecaprenyl diphospho N-acetyl-glucosamine  (cytosol)
   Genes: SAG0301_RS118370

6. Minor teichoic acid synthesis (n=30) (TECA4S)
   H2O + 30 UDP-N-acetyl-D-galactosamine(2-) + 30 UDPglucose <-> minor teichoic acid (acetylgalactosamine glucose phosphate, n=30) + 30 UDP + 30 UMP  (cytosol)

7. phospho-N-acetylmuramoyl-pentapeptide-transferase (gamma-glutamate) (PAPPT2), EC 2.7.8.13
   UDP-N-acetylmuramoyl-L-alanyl-gamma-D-glutamyl-L-lysyl-D-alanyl-D-alanine + Undecaprenyl phosphate -> Undecaprenyl-diphospho-N-acetylmuramoyl-L-alanyl-gamma-D-glutamyl-L-lysyl-D-alanyl-D-alanine + UMP  (cytosol)
   Genes: mraY or SAG0301_RS116550

8. UDP-N-acetylglucosamine-N-acetylmuramyl-(pentapeptide)pyrophosphoryl-undecaprenol N-acetylglucosamine transferase (UAGPT2), EC 2.4.1.227
   Undecaprenyl-diphospho-N-acetylmuramoyl-L-alanyl-gamma-D-glutamyl-L-lysyl-D-alanyl-D-alanine + UDP-N-acetyl-alpha-D-glucosamine(2-) -> H+ + Undecaprenyl-diphospho-N-acetylmuramoyl-(N-acetylglucosamine)-L-alanyl-gamma-D-glutamyl-L-lysyl-D-alanyl-D-alanine + UDP  (cytosol)
   Genes: SAG0301_RS111725 or QOR44_RS02635

9. glutamine synthetase (uaaGgla) (GLNSP2), EC 6.3.1.2
   ATP + Ammonium + Undecaprenyl-diphospho-N-acetylmuramoyl-(N-acetylglucosamine)-L-alanyl-gamma-D-glutamyl-L-lysyl-D-alanyl-D-alanine -> ADP + H+ + phosphate + Undecaprenyl-diphospho-N-acetylmuramoyl-(N-acetylglucosamine)-L-alanyl-D-isoglutaminyl-L-lysyl-D-alanyl-D-alanine  (cytosol)
   Genes: SAG0301_RS115370

10. phospho-N-acetylmuramoyl-pentapeptide-transferase (meso-2,6-diaminopimelate) (PAPPT3), EC 2.7.8.13
   Undecaprenyl phosphate + UDP-N-acetylmuramoyl-L-alanyl-D-glutamyl-meso-2,6-diaminopimeloyl-D-alanyl-D-alanine -> Undecaprenyl-diphospho-N-acetylmuramoyl-L-alanyl-D-glutamyl-meso-2,6-diaminopimeloyl-D-alanyl-D-alanine + UMP  (cytosol)
   Genes: mraY or SAG0301_RS116550

11. UDP-N-acetylglucosamine-N-acetylmuramyl-(pentapeptide)pyrophosphoryl-undecaprenol N-acetylglucosamine transferase (UAGPT3), EC 2.4.1.227
   UDP-N-acetyl-alpha-D-glucosamine(2-) + Undecaprenyl-diphospho-N-acetylmuramoyl-L-alanyl-D-glutamyl-meso-2,6-diaminopimeloyl-D-alanyl-D-alanine -> H+ + Undecaprenyl-diphospho-N-acetylmuramoyl-(N-acetylglucosamine)-L-ala-D-glu-meso-2,6-diaminopimeloyl-D-ala-D-ala + UDP  (cytosol)
   Genes: SAG0301_RS111725 or QOR44_RS02635

12. glutamine synthetase (uaagmda) (GLNSP3), EC 6.3.1.2
   ATP + Ammonium + Undecaprenyl-diphospho-N-acetylmuramoyl-(N-acetylglucosamine)-L-ala-D-glu-meso-2,6-diaminopimeloyl-D-ala-D-ala -> ADP + H+ + phosphate + Undecaprenyl-diphospho-N-acetylmuramoyl-(N-acetylglucosamine)-L-alanyl-D-glutaminyl-meso-2,6-diaminopimeloyl-D-alanyl-D-alanine  (cytosol)
   Genes: SAG0301_RS115370

13. Peptidoglycan subunit synthesis (PEPGLY)
   Peptidoglycan polymer (n-1 subunits) + H+ + Undecaprenyl-diphospho-N-acetylmuramoyl-(N-acetylglucosamine)-L-ala-D-glu-meso-2,6-diaminopimeloyl-D-ala-D-ala -> Peptidoglycan polymer (n subunits) + CO2 + Undecaprenyl diphosphate  (cytosol)
   Genes: SAG0301_RS116500 or SAG0301_RS120935 or SAG0301_RS121755

14. undecaprenyl-diphosphatase (UDCPDP), EC 3.6.1.27
   H2O + Undecaprenyl diphosphate -> H+ + phosphate + Undecaprenyl phosphate  (cytosol)
   Genes: SAG0301_RS118380 or WP_000905325.1

15. Teichoic acid glucose substituted export (TECAGE)
   Peptidoglycan polymer (n-1 subunits) + Prenol-45n teichoic acid-glucose substituted <-> glycerol teichoic acid (n=45), linked, glucose substituted + Undecaprenyl phosphate  (cytosol)

16. Teichoic acid unsubstituted export (TECAUE)
   Peptidoglycan polymer (n-1 subunits) + Prenol-45n teichoic acid <-> glycerol teichoic acid (n=45), linked, unsubstituted + Undecaprenyl phosphate  (cytosol)

17. Polyglycerol-phosphate alpha-glucosyltransferase (PGPGT)
   Prenol-45n teichoic acid + 45 UDPglucose <-> 45 H+ + Prenol-45n teichoic acid-glucose substituted + 45 UDP  (cytosol)

18. Ethanolamine ammonia-lyase (ETHAAL), EC 4.3.1.7
   Ethanolamine -> Acetaldehyde + Ammonium  (cytosol)
   Genes: SAG0301_RS119835 or WP_000572890.1

19. glucosamine-1-phosphate N-acetyltransferase (G1PACT), EC 2.3.1.157
   Acetyl-CoA + D-Glucosamine 1-phosphate -> N-Acetyl-D-glucosamine 1-phosphate + CoA + H+  (cytosol)
   Genes: 1154892.3.339_5_4.peg

20. glutamine synthetase (uaaAgld) (GLNSP1), EC 6.3.1.2
   ATP + Ammonium + Undecaprenyl-diphospho-N-acetylmuramoyl-(N-acetylglucosamine)-L-alanyl-D-glutamyl-L-lysyl-D-alanyl-D-alanine -> ADP + H+ + phosphate + Undecaprenyl-diphospho-N-acetylmuramoyl-(N-acetylglucosamine)-L-alanyl-D-glutaminyl-L-lysyl-D-alanyl-D-alanine  (cytosol)
   Genes: SAG0301_RS115370

21. Hexadecanoyl(palmitoyl)-glycerol-3-phosphate O-acyltransferase (HDG3PACT)
   Glycerol 3-phosphate + fa6coa,Iso-C16:0 CoA Isohexadecanoyl-CoA <-> 1-hexadecanoyl-sn-glycerol 3-phosphate + CoA  (cytosol)
   Genes: WP_001021324.1 or (SAG0301_RS113045 and SAG0301_RS119710)

22. isoheptadecanoyl-UDP-glucosyltransferase (monoglucosyl) (IHDUDPMG)
   1,2-Diisoheptadecanoyl-sn-glycerol + UDPglucose <-> H+ + Monoglucosyl-1,2 diisoheptadecanoylglycerol + UDP  (cytosol)

23. isoheptadecanoyl-UDP-glucosyltransferase (diglucosyl) (IHDUDPG)
   Monoglucosyl-1,2 diisoheptadecanoylglycerol + UDPglucose <-> Diglucosyl-1,2 diisoheptadecanoylglycerol + H+ + UDP  (cytosol)

24. isoheptadecanoyl-lipoteichoic acid synthesis (n=24), linked, unsubstituted (TECA1SI17), EC 2.7.8.12
   24 CDPglycerol + Diglucosyl-1,2 diisoheptadecanoylglycerol <-> 24 CMP + 24 H+ + Isoheptadecanoyllipoteichoic acid (n=24), linked, unsubstituted  (cytosol)

25. Isoheptadecanoyl-lipoteichoic acid synthesis n=24 linked glucose substituted (TECA2SI17)
   Isoheptadecanoyllipoteichoic acid (n=24), linked, unsubstituted + 24 UDPglucose <-> 24 H+ + Isoheptadecanoyllipoteichoic acid (n=24), linked, glucose substituted + 24 UDP  (cytosol)

26. Isoheptadecanoyl-lipoteichoic acid synthesis n=24 unlinked D-alanine substituted (TECA3SI17)
   24 D-alanine + 24 ATP + Isoheptadecanoyllipoteichoic acid (n=24), linked, unsubstituted -> 24 AMP + 24 H2O + Isoheptadecanoyllipoteichoic acid (n=24), linked, D-alanine substituted + 24 Diphosphate  (cytosol)
   Genes: SAG0301_RS115490

27. isoheptadecanoyl-lipoteichoic acid synthesis (n=24), linked, N-acetylglucosamine substituted (TECA5SI17), EC 2.7.8.-
   Isoheptadecanoyllipoteichoic acid (n=24), linked, unsubstituted + 24 UDP-N-acetyl-alpha-D-glucosamine(2-) <-> 24 H+ + Isoheptadecanoyllipoteichoic acid (n=24), linked, N-acetyl-D-glucosamine + 24 UDP  (cytosol)
   Genes: SAG0301_RS118370

28. phosphoglucosamine mutase (PGAMT), EC 5.4.2.10
   D-Glucosamine 1-phosphate <-> D-Glucosamine 6-phosphate  (cytosol)
   Genes: 1154892.3.993_3.peg

29. Stearoyl-glycerol-3-phosphate O-acyltransferase (SGAT)
   Glycerol 3-phosphate + Stearoyl-CoA (n-C18:0CoA) -> 1-octadecanoyl-sn-glycerol 3-phosphate + CoA  (cytosol)
   Genes: WP_001021324.1 or (SAG0301_RS113045 and SAG0301_RS119710)

30. Stearoyl-UDP-glucosyltransferase monoglucosyl (SUDPMGT)
   1,2-Diacyl-sn-glycerol (dioctadecanoyl, n-C18:0) + UDPglucose -> H+ + Monoglucosyl-1,2 distearoylglycerol + UDP  (cytosol)

31. Stearoyl-UDP-glucosyltransferase diglucosyl (SUDPDGT)
   Monoglucosyl-1,2 distearoylglycerol + UDPglucose -> Diglucosyl-1,2 distearoylglycerol + H+ + UDP  (cytosol)

32. stearoyl-lipoteichoic acid synthesis (n=24), linked, unsubstituted (TECA1S180), EC 2.7.8.12
   24 CDPglycerol + Diglucosyl-1,2 distearoylglycerol <-> 24 CMP + 24 H+ + Stearoyllipoteichoic acid (n=24), linked, unsubstituted  (cytosol)

33. Stearoyl-lipoteichoic acsd synthesis n=24 linked glucose substituted (TECA2S180)
   Stearoyllipoteichoic acid (n=24), linked, unsubstituted + 24 UDPglucose <-> 24 H+ + Stearoyllipoteichoic acid (n=24), linked, glucose substituted + 24 UDP  (cytosol)

34. Stearoyl-lipoteichoic acid synthesis n=24 unlinked D-alanine substituted (TECA3S180)
   24 D-alanine + 24 ATP + Stearoyllipoteichoic acid (n=24), linked, unsubstituted -> 24 AMP + 24 H2O + 24 Diphosphate + Stearoyllipoteichoic acid (n=24), linked, D-alanine substituted  (cytosol)
   Genes: SAG0301_RS115490

35. stearoyl-lipoteichoic acid synthesis (n=24), linked, N-acetylglucosamine substituted (TECA5S180), EC 2.7.8.-
   Stearoyllipoteichoic acid (n=24), linked, unsubstituted + 24 UDP-N-acetyl-alpha-D-glucosamine(2-) <-> 24 H+ + Stearoyllipoteichoic acid (n=24), linked, N-acetyl-D-glucosamine + 24 UDP  (cytosol)
   Genes: SAG0301_RS118370

36. Tetradecanoyl-CoA(myristoyl)-glycerol-3-phosphate O-acyltransferase (TDG3PACT)
   Glycerol 3-phosphate + Tetradecanoyl-CoA (n-C14:0CoA) <-> 1-tetradecanoyl-sn-glycerol 3-phosphate + CoA  (cytosol)
   Genes: WP_001021324.1 or (SAG0301_RS113045 and SAG0301_RS119710)

37. DTDP-4-Dehydrorhamnose 3, 5-Epimerase (TDPDRE), EC 5.1.3.13
   dTDP-4-dehydro-6-deoxy-alpha-D-glucose(2-) -> dTDP-4-dehydro-6-deoxy-L-mannose(2-)  (cytosol)
   Genes: WP_000139158.1 or SAG0301_RS120485

38. anteisoheptadecanoyl-lipoteichoic acid synthesis (n=24), linked, unsubstituted (TECA1SAI17), EC 2.7.8.12
   24 CDPglycerol + Diglucosyl-1,2 dianteisoheptadecanoylglycerol <-> Anteisoheptadecanoyllipoteichoic acid (n=24), linked, unsubstituted + 24 CMP + 24 H+  (cytosol)

39. Anteisoheptadecanoyl-lipoteichoic acid synthesis n=24 linked glucose substituted (TECA2SAI17)
   Anteisoheptadecanoyllipoteichoic acid (n=24), linked, unsubstituted + 24 UDPglucose <-> Anteisoheptadecanoyllipoteichoic acid (n=24), linked, glucose substituted + 24 H+ + 24 UDP  (cytosol)

40. Anteisoheptadecanoyl-lipoteichoic acid synthesis n=24 unlinked D-alanine substituted (TECA3SAI17)
   Anteisoheptadecanoyllipoteichoic acid (n=24), linked, unsubstituted + 24 D-alanine + 24 ATP -> Anteisoheptadecanoyllipoteichoic acid (n=24), linked, D-alanine substituted + 24 AMP + 24 H2O + 24 Diphosphate  (cytosol)
   Genes: SAG0301_RS115490

41. anteisoheptadecanoyl-lipoteichoic acid synthesis (n=24), linked, N-acetylglucosamine substituted (TECA5SAI17), EC 2.7.8.-
   Anteisoheptadecanoyllipoteichoic acid (n=24), linked, unsubstituted + 24 UDP-N-acetyl-alpha-D-glucosamine(2-) <-> Anteisoheptadecanoyllipoteichoic acid (n=24), linked, N-acetyl-D-glucosamine + 24 H+ + 24 UDP  (cytosol)
   Genes: SAG0301_RS118370

42. Myristoyl-lipoteichoic acid synthesis n=24 unlinked D-alanine substituted (TECA3S140)
   24 D-alanine + 24 ATP + Myristoyllipoteichoic acid (n=24), linked, unsubstituted -> 24 AMP + 24 H2O + Myristoyllipoteichoic acid (n=24), linked, D-alanine substituted + 24 Diphosphate  (cytosol)
   Genes: SAG0301_RS115490

43. Palmitoyl-lipoteichoic acid synthesis n=24 unlinked D-alanine substituted (TECA3S160)
   24 D-alanine + 24 ATP + Palmitoyllipoteichoic acid (n=24), linked, unsubstituted -> 24 AMP + 24 H2O + Palmitoyllipoteichoic acid (n=24), linked, D-alanine substituted + 24 Diphosphate  (cytosol)
   Genes: SAG0301_RS115490

44. Anteisopentadecanoyl-lipoteichoic acid synthesis n=24 unlinked D-alanine substituted (TECA3SAI15)
   Anteisopentadecanoyllipoteichoic acid (n=24), linked, unsubstituted + 24 D-alanine + 24 ATP -> Anteisopentadecanoyllipoteichoic acid (n=24), linked, D-alanine substituted + 24 AMP + 24 H2O + 24 Diphosphate  (cytosol)
   Genes: SAG0301_RS115490

45. Isotetradecanoyl-lipoteichoic acid synthesis n=24 unlinked D-alanine substituted (TECA3SI14)
   24 D-alanine + 24 ATP + Isotetradecanoyllipoteichoic acid (n=24), linked, unsubstituted -> 24 AMP + 24 H2O + Isotetradecanoyllipoteichoic acid (n=24), linked, D-alanine substituted + 24 Diphosphate  (cytosol)
   Genes: SAG0301_RS115490

46. Isopentadecanoyl-lipoteichoic acid synthesis n=24 unlinked D-alanine substituted (TECA3SI15)
   24 D-alanine + 24 ATP + Isopentadecanoyllipoteichoic acid (n=24), linked, unsubstituted -> 24 AMP + 24 H2O + Isopentadecanoyllipoteichoic acid (n=24), linked, D-alanine substituted + 24 Diphosphate  (cytosol)
   Genes: SAG0301_RS115490

47. Isohexadecanoyl-lipoteichoic acid synthesis n=24 unlinked D-alanine substituted (TECA3SI16)
   24 D-alanine + 24 ATP + Isohexadecanoyllipoteichoic acid (n=24), linked, unsubstituted -> 24 AMP + 24 H2O + Isohexadecanoyllipoteichoic acid (n=24), linked, D-alanine substituted + 24 Diphosphate  (cytosol)
   Genes: SAG0301_RS115490

48. myristoyl-lipoteichoic acid synthesis (n=24), linked, N-acetylglucosamine substituted (TECA5S140), EC 2.7.8.-
   Myristoyllipoteichoic acid (n=24), linked, unsubstituted + 24 UDP-N-acetyl-alpha-D-glucosamine(2-) <-> 24 H+ + Myristoyllipoteichoic acid (n=24), linked, N-acetyl-D-glucosamine + 24 UDP  (cytosol)
   Genes: SAG0301_RS118370

49. palmitoyl-lipoteichoic acid synthesis (n=24), linked, N-acetylglucosamine substituted (TECA5S160), EC 2.7.8.-
   Palmitoyllipoteichoic acid (n=24), linked, unsubstituted + 24 UDP-N-acetyl-alpha-D-glucosamine(2-) <-> 24 H+ + Palmitoyllipoteichoic acid (n=24), linked, N-acetyl-D-glucosamine + 24 UDP  (cytosol)
   Genes: SAG0301_RS118370

50. anteisopentadecanoyl-lipoteichoic acid synthesis (n=24), linked, N-acetylglucosamine substituted (TECA5SAI15), EC 2.7.8.-
   Anteisopentadecanoyllipoteichoic acid (n=24), linked, unsubstituted + 24 UDP-N-acetyl-alpha-D-glucosamine(2-) <-> Anteisopentadecanoyllipoteichoic acid (n=24), linked, N-acetyl-D-glucosamine + 24 H+ + 24 UDP  (cytosol)
   Genes: SAG0301_RS118370

51. isotetradecanoyl-lipoteichoic acid synthesis (n=24), linked, N-acetylglucosamine substituted (TECA5SI14), EC 2.7.8.-
   Isotetradecanoyllipoteichoic acid (n=24), linked, unsubstituted + 24 UDP-N-acetyl-alpha-D-glucosamine(2-) <-> 24 H+ + Isotetradecanoyllipoteichoic acid (n=24), linked, N-acetyl-D-glucosamine + 24 UDP  (cytosol)
   Genes: SAG0301_RS118370

52. isopentadecanoyl-lipoteichoic acid synthesis (n=24), linked, N-acetylglucosamine substituted (TECA5SI15), EC 2.7.8.-
   Isopentadecanoyllipoteichoic acid (n=24), linked, unsubstituted + 24 UDP-N-acetyl-alpha-D-glucosamine(2-) <-> 24 H+ + Isopentadecanoyllipoteichoic acid (n=24), linked, N-acetyl-D-glucosamine + 24 UDP  (cytosol)
   Genes: SAG0301_RS118370

53. isohexadecanoyl-lipoteichoic acid synthesis (n=24), linked, N-acetylglucosamine substituted (TECA5SI16), EC 2.7.8.-
   Isohexadecanoyllipoteichoic acid (n=24), linked, unsubstituted + 24 UDP-N-acetyl-alpha-D-glucosamine(2-) <-> 24 H+ + Isohexadecanoyllipoteichoic acid (n=24), linked, N-acetyl-D-glucosamine + 24 UDP  (cytosol)
   Genes: SAG0301_RS118370

54. UDP-N-acetylenolpyruvoylglucosamine reductase (UAPGR), EC 1.1.1.158
   H+ + NADPH + UDP-N-acetyl-3-O-(1-carboxyvinyl)-D-glucosamine -> NADP+ + UDP-N-acetylmuramate  (cytosol)
   Genes: SAG0301_RS112805 or murB

55. UDP-N-acetylmuramoyl-L-alanine synthetase (UAMAS), EC 6.3.2.8
   L-alanine + ATP + UDP-N-acetylmuramate -> ADP + H+ + phosphate + UDP-N-acetylmuramoyl-L-alanine  (cytosol)
   Genes: SAG0301_RS114625

56. UDP-N-acetylmuramoyl-L-alanyl-D-glutamate synthetase (UAMAGS), EC 6.3.2.9
   ATP + D-Glutamate + UDP-N-acetylmuramoyl-L-alanine -> ADP + H+ + phosphate + UDP-N-acetylmuramoyl-L-alanyl-D-glutamate  (cytosol)
   Genes: SAG0301_RS111720 or WP_000849675.1

57. UDP-N-acetylmuramoyl-L-alanyl-D-glutamate:L-lysine ligase (AMAGLL)
   ATP + L-lysine + UDP-N-acetylmuramoyl-L-alanyl-D-glutamate <-> ADP + H+ + phosphate + UDP-N-acetylmuramoyl-L-alanyl-alpha-D-glutamyl-L-lysine  (cytosol)
   Genes: SAG0301_RS121550 or WP_000412413.1

58. UDP-N-acetylmuramoyl-L-alanyl-D-glutamyl-meso-2,6-diaminopimelate synthetase (UAAGDS), EC 6.3.2.13
   meso-2,6-Diaminoheptanedioate + ATP + UDP-N-acetylmuramoyl-L-alanyl-D-glutamate -> ADP + H+ + phosphate + UDP-N-acetylmuramoyl-L-alanyl-D-gamma-glutamyl-meso-2,6-diaminopimelate  (cytosol)

59. UDP-N-acetylmuramoyl-L-alanyl-D-glutamyl-meso-2,6-diaminopimeloyl-D-alanyl-D-alanine synthetase (UGMDDS), EC 6.3.2.15
   D-Alanyl-D-alanine + ATP + UDP-N-acetylmuramoyl-L-alanyl-D-gamma-glutamyl-meso-2,6-diaminopimelate -> ADP + H+ + phosphate + UDP-N-acetylmuramoyl-L-alanyl-D-glutamyl-meso-2,6-diaminopimeloyl-D-alanyl-D-alanine  (cytosol)

60. Undecaprenyl diphosphate synthase (UDCPDPS), EC 2.5.1.31
   Farnesyl diphosphate + 8 Isopentenyl diphosphate -> 8 Diphosphate + Undecaprenyl diphosphate  (cytosol)
   Genes: SAG0301_RS116030

61. URFGTT, EC 2.1.1.-
   2-Octaprenyl-6-methoxy-1,4-benzoquinone + S-Adenosyl-L-methionine -> 2-Octaprenyl-3-methyl-6-methoxy-1,4-benzoquinone + S-Adenosyl-L-homocysteine + H+  (cytosol)
   Genes: 1154892.3.2163_13.peg or 1154892.3.2165_13.peg